Cardiolipin Biosynthesis CL(16:0/18:0/18:4(6Z,9Z,12Z,15Z)/18:2(9Z,12Z)) (PW239845)

Organism: Homo sapiens
Category: Metabolic

Description
Cardiolipin (CL) is an important component of the inner mitochondrial membrane where it constitutes about 20% of the total lipid composition. It is essential for the optimal function of numerous enzymes that are involved in mitochondrial energy metabolism (Wikipedia). Cardiolipin biosynthesis occurs mainly in the mitochondria, but there also exists an alternative synthesis route for CDP-diacylglycerol that takes place in the endoplasmic reticulum. This second route may supplement this pathway. All membrane-localized enzymes are coloured dark green in the image. First, dihydroxyacetone phosphate (or glycerone phosphate) from glycolysis is used by the cytosolic enzyme glycerol-3-phosphate dehydrogenase [NAD(+)] to synthesize sn-glycerol 3-phosphate. Second, the mitochondrial outer membrane enzyme glycerol-3-phosphate acyltransferase esterifies an acyl-group to the sn-1 position of sn-glycerol 3-phosphate to form 1-acyl-sn-glycerol 3-phosphate (lysophosphatidic acid or LPA). Third, the enzyme 1-acyl-sn-glycerol-3-phosphate acyltransferase converts LPA into phosphatidic acid (PA or 1,2-diacyl-sn-glycerol 3-phosphate) by esterifying an acyl-group to the sn-2 position of the glycerol backbone. PA is then transferred to the inner mitochondrial membrane to continue cardiolipin synthesis. Fourth, magnesium-dependent phosphatidate cytidylyltransferase catalyzes the conversion of PA into CDP-diacylglycerol. Fifth, CDP-diacylglycerol--glycerol-3-phosphate 3-phosphatidyltransferase synthesizes phosphatidylglycerophosphate (PGP). Sixth, phosphatidylglycerophosphatase and protein-tyrosine phosphatase dephosphorylates PGP to form phosphatidylglycerol (PG). Last, cardiolipin synthase catalyzes the synthesis of cardiolipin by transferring a phosphatidyl group from a second CDP-diacylglycerol to PG. It requires a divalent metal cation cofactor.

Reactions among these elements
1. Dihydroxyacetone phosphate + NADH => Glycerol 3-phosphate + NAD; enzyme: Glycerol-3-phosphate dehydrogenase [NAD(+)], cytoplasmic (GPD1)
2. LysoPA(16:0/0:0) + Stearoyl-CoA => PA(16:0/18:0) + Coenzyme A; enzyme: 1-Acyl-sn-glycerol-3-phosphate acyltransferase epsilon (AGPAT5)
3. Cytidine triphosphate + PA(16:0/18:0) => Pyrophosphate + CDP-DG(16:0/18:0); enzyme: Phosphatidate cytidylyltransferase 2 (CDS2)
4. CDP-DG(16:0/18:0) + Glycerol 3-phosphate => PGP(16:0/18:0) + Cytidine monophosphate; enzyme: CDP-diacylglycerol--glycerol-3-phosphate 3-phosphatidyltransferase, mitochondrial (PGS1)

Proteins
Glycerol-3-phosphate dehydrogenase [NAD(+)], cytoplasmic (GPD1, P21695); 1-Acyl-sn-glycerol-3-phosphate acyltransferase epsilon (AGPAT5, Q9NUQ2); Phosphatidate cytidylyltransferase 2 (CDS2, O95674); CDP-diacylglycerol--glycerol-3-phosphate 3-phosphatidyltransferase, mitochondrial (PGS1, Q32NB8); Phosphatidylglycerophosphatase and protein-tyrosine phosphatase 1 (PTPMT1, Q8WUK0); Cardiolipin synthase (CRLS1, Q9UJA2); Glycerol-3-phosphate acyltransferase

Genes in the diagram
GPAM

Metabolites
CDP-DG(16:0/18:0); Coenzyme A; Cytidine monophosphate; Cytidine triphosphate; Dihydroxyacetone phosphate; Glycerol 3-phosphate; Hydrogen Ion; LysoPA(16:0/0:0); NAD; NADH; PA(16:0/18:0); PG(16:0/16:0); PGP(16:0/18:0); Phosphate; Pyrophosphate; Stearoyl-CoA; Water

References
PMID 16678169, PMID 21173190, PMID 22409430, PMID 16460752